Transport, solvent extrusion in an organism or community that the file does not name
Subsystem of SRR9222184.asm1 (Gibbons-Lab/2021_microbiome_course_data), a genome-scale metabolic model of an organism or community that the file does not name. It holds 3 reactions and 1 gene.
The model file names no subsystems; reactions are grouped by the subsystem or pathway that their identifiers have in BiGG, VMH, KEGG or MetaCyc, so a group may be only a fragment of its pathway.

1. Chloramphenicol extrusion via ABC system (CMtexabc)
   ATP [cytosol] + Chloramphenicol [cytosol] + H2O [cytosol] => ADP [cytosol] + Chloramphenicol [extracellular space] + H+ [cytosol] + Phosphate [cytosol]
   Genes: k79_42_33

2. Indole 3 acetic acid export  periplasm (IND3ACtpp)
   H+ [periplasm] + Indole 3 acetate [cytosol] => H+ [cytosol] + Indole 3 acetate [periplasm]

3. Phenylethanol extrusiont via ABC system (PEALtabc)
   ATP [cytosol] + H2O [cytosol] + Phenylethyl alcohol [cytosol] => ADP [cytosol] + H+ [cytosol] + Phenylethyl alcohol [extracellular space] + Phosphate [cytosol]
   Genes: k79_42_33